Starch and sucrose metabolism in Staphylococcus aureus B53639
Subsystem of AGORA2 Staphylococcus aureus B53639, a genome-scale metabolic model of Staphylococcus aureus B53639, version 2.01. It holds 5 reactions and 3 genes.

1. beta-fructofuranosidase, EC 3.2.1.26
   Water + Sucrose 6-phosphate => D-Fructose + D-Glucose 6-phosphate  (cytosol)

2. Alpha-Glucosidase, EC 3.2.1.20
   Water + Maltose => 2 D-glucose  (cytosol)
   Genes: U1E_RS11065

3. maltose-6-phosphate hydrolase, EC 3.2.1.122
   Water + Maltose 6-phosphate => D-Glucose 6-phosphate + D-glucose  (cytosol)

4. maltose O-acetyltransferase, EC 2.3.1.79
   Acetyl-CoA + Maltose <=> Acetyl-maltose + Coenzyme A  (cytosol)
   Genes: U1E_RS16415

5. trehalose-6-phosphate hydrolase, EC 3.2.1.93
   Water + alpha,alpha-Trehalose 6-phosphate => D-Glucose 6-phosphate + D-glucose  (cytosol)
   Genes: U1E_RS05950

Genes: U1E_RS11065, U1E_RS16415, U1E_RS05950